KBase model GCF_000192745.1: Fatty acid elongation
Organism: Polymorphum gilvum SL003B-26A1
18 reactions and 24 genes.
The model file names no subsystems; reactions are grouped by the subsystem or pathway that their identifiers have in BiGG, VMH, KEGG or MetaCyc, so a group may be only a fragment of its pathway.

reaction | equation | compartment | EC | gene rule | PMID
(S)-3-Hydroxyhexadecanoyl-CoA:NAD+ oxidoreductase | NAD + (S)-3-Hydroxyhexadecanoyl-CoA <-> NADH + H+ + 3-Oxopalmitoyl-CoA | cytosol | 1.1.1.211, 1.1.1.35 | SL003B_RS13495 and SL003B_RS06910 and SL003B_RS16375 and SL003B_RS15945 and SL003B_RS12695 and SL003B_RS14465 and SL003B_RS02720 and SL003B_RS22360 | -
myristoyl-CoA:acetylCoA C-myristoyltransferase | Acetyl-CoA + Myristoyl-CoA <-> CoA + 3-Oxopalmitoyl-CoA | cytosol | 2.3.1.155, 2.3.1.16 | SL003B_RS12690 and SL003B_RS17835 and SL003B_RS16370 | -
Hexanoyl-CoA:acetyl-CoA C-acyltransferase | Acetyl-CoA + Hexanoyl-CoA <-> CoA + 3-Oxooctanoyl-CoA | cytosol | 2.3.1.16 | SL003B_RS12690 and SL003B_RS17835 and SL003B_RS16370 | -
(S)-Hydroxyoctanoyl-CoA:NAD+ oxidoreductase | NAD + (S)-Hydroxyoctanoyl-CoA <-> NADH + H+ + 3-Oxooctanoyl-CoA | cytosol | 1.1.1.211, 1.1.1.35 | SL003B_RS13495 and SL003B_RS06910 and SL003B_RS16375 and SL003B_RS15945 and SL003B_RS12695 and SL003B_RS14465 and SL003B_RS02720 and SL003B_RS22360 | -
(S)-Hydroxydecanoyl-CoA hydro-lyase | (S)-Hydroxydecanoyl-CoA <-> H2O + (2E)-Decenoyl-CoA | cytosol | 4.2.1.17, 4.2.1.74 | SL003B_RS16615 and SL003B_RS10910 and SL003B_RS08215 and SL003B_RS09405 and SL003B_RS12380 and SL003B_RS09835 and SL003B_RS17915 and SL003B_RS21845 and SL003B_RS15945 and SL003B_RS14455 and SL003B_RS12680 and SL003B_RS19175 | -
(S)-3-Hydroxydodecanoyl-CoA hydro-lyase | (S)-3-Hydroxydodecanoyl-CoA <-> H2O + (2E)-Dodecenoyl-CoA | cytosol | 4.2.1.17, 4.2.1.74 | SL003B_RS16615 and SL003B_RS10910 and SL003B_RS08215 and SL003B_RS09405 and SL003B_RS12380 and SL003B_RS09835 and SL003B_RS17915 and SL003B_RS21845 and SL003B_RS15945 and SL003B_RS14455 and SL003B_RS12680 and SL003B_RS19175 | -
(S)-3-Hydroxytetradecanoyl-CoA:NAD+ oxidoreductase | NAD + (S)-3-Hydroxytetradecanoyl-CoA <-> NADH + H+ + 3-Oxotetradecanoyl-CoA | cytosol | 1.1.1.211, 1.1.1.35 | SL003B_RS13495 and SL003B_RS06910 and SL003B_RS16375 and SL003B_RS15945 and SL003B_RS12695 and SL003B_RS14465 and SL003B_RS02720 and SL003B_RS22360 | -
Lauroyl-CoA:acetyl-CoA C-acyltransferase | Acetyl-CoA + Lauroyl-CoA <-> CoA + 3-Oxotetradecanoyl-CoA | cytosol | 2.3.1.16 | SL003B_RS12690 and SL003B_RS17835 and SL003B_RS16370 | -
(S)-3-Hydroxyhexadecanoyl-CoA hydro-lyase | (S)-3-Hydroxyhexadecanoyl-CoA <-> H2O + (2E)-Hexadecenoyl-CoA | cytosol | 4.2.1.17, 4.2.1.74 | SL003B_RS16615 and SL003B_RS10910 and SL003B_RS08215 and SL003B_RS09405 and SL003B_RS12380 and SL003B_RS09835 and SL003B_RS17915 and SL003B_RS21845 and SL003B_RS15945 and SL003B_RS14455 and SL003B_RS12680 and SL003B_RS19175 | -
(S)-Hydroxydecanoyl-CoA:NAD+ oxidoreductase | NAD + (S)-Hydroxydecanoyl-CoA <-> NADH + H+ + 3-Oxodecanoyl-CoA | cytosol | 1.1.1.211, 1.1.1.35 | SL003B_RS13495 and SL003B_RS06910 and SL003B_RS16375 and SL003B_RS15945 and SL003B_RS12695 and SL003B_RS14465 and SL003B_RS02720 and SL003B_RS22360 | -
Octanoyl-CoA:acetyl-CoA C-acyltransferase | Acetyl-CoA + Octanoyl-CoA <-> CoA + 3-Oxodecanoyl-CoA | cytosol | 2.3.1.16 | SL003B_RS12690 and SL003B_RS17835 and SL003B_RS16370 | -
(S)-Hydroxyoctanoyl-CoA hydro-lyase | (S)-Hydroxyoctanoyl-CoA <-> H2O + (2E)-Octenoyl-CoA | cytosol | 4.2.1.17, 4.2.1.74 | SL003B_RS16615 and SL003B_RS10910 and SL003B_RS08215 and SL003B_RS09405 and SL003B_RS12380 and SL003B_RS09835 and SL003B_RS17915 and SL003B_RS21845 and SL003B_RS15945 and SL003B_RS14455 and SL003B_RS12680 and SL003B_RS19175 | -
Decanoyl-CoA:acetyl-CoA C-acyltransferase | Acetyl-CoA + Decanoyl-CoA <-> CoA + 3-Oxododecanoyl-CoA | cytosol | 2.3.1.16 | SL003B_RS12690 and SL003B_RS17835 and SL003B_RS16370 | -
(S)-3-Hydroxydodecanoyl-CoA:NAD+ oxidoreductase | NAD + (S)-3-Hydroxydodecanoyl-CoA <-> NADH + H+ + 3-Oxododecanoyl-CoA | cytosol | 1.1.1.211, 1.1.1.35 | SL003B_RS13495 and SL003B_RS06910 and SL003B_RS16375 and SL003B_RS15945 and SL003B_RS12695 and SL003B_RS14465 and SL003B_RS02720 and SL003B_RS22360 | -
(S)-Hydroxyhexanoyl-CoA:NAD+ oxidoreductase | NAD + (S)-Hydroxyhexanoyl-CoA <-> NADH + H+ + 3-Oxohexanoyl-CoA | cytosol | 1.1.1.211, 1.1.1.35 | SL003B_RS13495 and SL003B_RS06910 and SL003B_RS16375 and SL003B_RS15945 and SL003B_RS12695 and SL003B_RS14465 and SL003B_RS02720 and SL003B_RS22360 | -
butanoyl-CoA:acetyl-CoA C-butanoyltransferase | Acetyl-CoA + Butyryl-CoA <-> CoA + 3-Oxohexanoyl-CoA | cytosol | 2.3.1.16, 2.3.1.9 | (SL003B_RS12690 and SL003B_RS17835 and SL003B_RS16370) or (SL003B_RS13710 and SL003B_RS01020 and SL003B_RS12690 and SL003B_RS16370) | -
(S)-3-Hydroxytetradecanoyl-CoA hydro-lyase | (S)-3-Hydroxytetradecanoyl-CoA <-> H2O + (2E)-Tetradecenoyl-CoA | cytosol | 4.2.1.17, 4.2.1.74 | SL003B_RS16615 and SL003B_RS10910 and SL003B_RS08215 and SL003B_RS09405 and SL003B_RS12380 and SL003B_RS09835 and SL003B_RS17915 and SL003B_RS21845 and SL003B_RS15945 and SL003B_RS14455 and SL003B_RS12680 and SL003B_RS19175 | -
(S)-Hydroxyhexanoyl-CoA hydro-lyase | (S)-Hydroxyhexanoyl-CoA -> H2O + (2E)-Hexenoyl-CoA | cytosol | 4.2.1.-, 4.2.1.17, 4.2.1.74 | - | -

Genes: SL003B_RS13495, SL003B_RS06910, SL003B_RS16375, SL003B_RS15945, SL003B_RS12695, SL003B_RS14465, SL003B_RS02720, SL003B_RS22360, SL003B_RS12690, SL003B_RS17835, SL003B_RS16370, SL003B_RS16615, SL003B_RS10910, SL003B_RS08215, SL003B_RS09405, SL003B_RS12380, SL003B_RS09835, SL003B_RS17915, SL003B_RS21845, SL003B_RS14455, SL003B_RS12680, SL003B_RS19175, SL003B_RS13710, SL003B_RS01020